Inositol phosphate metabolism in Staphylococcus aureus M1010
Subsystem of AGORA2 Staphylococcus aureus M1010, a genome-scale metabolic model of Staphylococcus aureus M1010, version 2.01. It holds 3 reactions and 1 gene.

- H2O + 1D-myo-inositol 1-phosphate(2-) -> myo-inositol + phosphate in the cytosol. Myo-Inositol 1-Phosphatase (EC 3.1.3.25), encoded by U53_RS06785. Rhea 27673; KEGG R01185; MetaNetX MNXR101570.
- H2O + 1D-myo-inositol 3-phosphate(2-) -> myo-inositol + phosphate in the cytosol. Myo-Inositol 3-Phosphatase (EC 3.1.3.25), encoded by U53_RS06785. Rhea 30742; KEGG R01187; MetaNetX MNXR101574.
- H2O + 1D-myo-inositol 4-phosphate(2-) -> myo-inositol + phosphate in the cytosol. Myo-Inositol 4-Phosphatase (EC 3.1.3.25), encoded by U53_RS06785. Rhea 30738; KEGG R01186; MetaNetX MNXR101579.